One subsystem of Lactobacillus crispatus strain UMNLC21 (Tjmoutinho/Lactobacillus), a genome-scale metabolic model of Lactobacillus crispatus: 7 reactions and 4 genes.
The model file names no subsystems; reactions are grouped by the subsystem or pathway that their identifiers have in BiGG, VMH, KEGG or MetaCyc, so a group may be only a fragment of its pathway.

1. N6-Acetyl-LL-2,6-diaminoheptanedioate amidohydrolase, EC 3.5.1.47
   H2O + N-acetyl-LL-2,6-diaminopimelate <-> Acetate + LL-2,6-Diaminopimelate  (cytosol)
   Genes: 47770__SBML_DOTUSBML_DOT__peg_._1470

2. LL-2,6-Diaminoheptanedioate 2-epimerase, EC 5.1.1.7
   LL-2,6-Diaminopimelate <-> meso-2,6-Diaminopimelate  (cytosol)
   Genes: 47770__SBML_DOTUSBML_DOT__peg_._2028

3. meso-2,6-diaminoheptanedioate carboxy-lyase (L-lysine-forming), EC 4.1.1.20
   H+ + meso-2,6-Diaminopimelate -> CO2 + L-Lysine  (cytosol)
   Genes: 47770__SBML_DOTUSBML_DOT__peg_._1468

4. UDP-N-acetylmuramoyl-L-alanyl-D-glutamate:(L)-meso-2,6-diaminoheptanedioate gamma-ligase (ADP-forming), EC 6.3.2.13
   ATP + meso-2,6-Diaminopimelate + UDP-N-acetylmuramoyl-L-alanyl-D-glutamate -> ADP + Phosphate + H+ + UDP-N-acetylmuramoyl-L-alanyl-D-gamma-glutamyl-meso-2-6-diaminopimelate  (cytosol)

5. UDP-N-acetylmuramoyl-L-alanyl-D-glutamyl-meso-2,6-diaminoheptanedioate:D-alanyl-D-alanine ligase(ADP-forming), EC 6.3.2.10, 6.3.2.15
   ATP + Ala-Ala + UDP-N-acetylmuramoyl-L-alanyl-D-gamma-glutamyl-meso-2-6-diaminopimelate -> ADP + Phosphate + H+ + UDP-N-acetylmuramoyl-L-alanyl-D-glutamyl-6-carboxy-L-lysyl-D-alanyl- D-alanine  (cytosol)

6. rxn03012, EC 3.5.99.-
   L-2-Amino-6-oxopimelate -> H2O + H+ + tetrahydrodipicolinate  (cytosol)

7. Acetyl-CoA:L-2,3,4,5-tetrahydrodipicolinate N2-acetyltransferase, EC 2.3.1.89
   H2O + Acetyl-CoA + tetrahydrodipicolinate <-> CoA + L-2-Acetamido-6-oxopimelate  (cytosol)
   Genes: 47770__SBML_DOTUSBML_DOT__peg_._1469

Genes: 47770__SBML_DOTUSBML_DOT__peg_._1469, 47770__SBML_DOTUSBML_DOT__peg_._2028, 47770__SBML_DOTUSBML_DOT__peg_._1470, 47770__SBML_DOTUSBML_DOT__peg_._1468

Subsystem: Lysine biosynthesis